Reactions with no subsystem in an organism or community that the file does not name (part 2 of 3)
Subsystem of Model Exported from COBRA Toolbox (emilpaulitz/PCM), a genome-scale metabolic model of an organism or community that the file does not name. It holds 666 reactions and 519 genes.

125. adenosine-3',5'-bisphosphate 3'-phosphohydrolase (R00188), EC 3.1.3.7, 3.1.3.97
   H2O, water + Adenosine 3',5'-bisphosphate + 0.448082 prot_standard => Adenosine 5-monophosphate + Orthophosphate  (chloroplast)
   Note: Imported from aragem model, gpr from Uniprot

126. AMP,sulfite:thioredoxin-disulfide oxidoreductase (adenosine-5'-phosphosulfate-forming) (R07176), EC 1.8.4.10
   Adenosine 5-monophosphate + 2 H+, proton + Sulfite + Thioredoxin disulfide + 0.448082 prot_standard => Adenosine 5-phosphosulfate + Thioredoxin  (chloroplast)
   Note: Evidence and GPR from Uniprot or BRENDA

127. sucrose alpha-glucohydrolase (R00802), EC 3.2.1.20, 3.2.1.26, 3.2.1.48
   H2O, water + Sucrose + 0.0138969 prot_Q9FK88 => D-Fructose + alpha-D-Glucose  (chloroplast)
   Genes: At5g22510
   Note: Imported from aragem model, gpr from Uniprot

128. ADP-glucose:D-fructose 2-alpha-D-glucosyltransferase (reversible) (R08676_REV), EC 2.4.1.13
   D-Fructose + ADP-Glucose + 0.647426 prot_Q00917 => Adenosine 5-diphosphate + H+, proton + Sucrose  (chloroplast)
   Genes: At5g49190
   Note: Evidence and GPR from Uniprot or BRENDA

129. ADP-glucose:D-fructose 2-alpha-D-glucosyltransferase (R08676), EC 2.4.1.13
   Adenosine 5-diphosphate + H+, proton + Sucrose + 0.647426 prot_Q00917 => D-Fructose + ADP-Glucose  (chloroplast)
   Genes: At5g49190
   Note: Evidence and GPR from Uniprot or BRENDA

130. ATP:adenylylsulfate 3'-phosphotransferase (R04928_EXP_1), EC 2.7.1.25
   Adenosine 5-triphosphate + H+, proton + Adenylyl selenate + 0.0304197 prot_Q43295 => Adenosine 5-diphosphate + 3'-Phosphoadenylyl selenate  (chloroplast)
   Genes: At2g14750
   Note: Imported from aragem model, gpr from Uniprot

131. rxn11637 (R04940)
   NADPH + 3'-Phosphoadenylyl selenate + 0.448082 prot_standard => NADP+ + Adenosine 3',5'-bisphosphate + 5 H+, proton + Selenite  (chloroplast)
   Note: Evidence and GPR from Uniprot or BRENDA

132. ATP:adenylylsulfate 3'-phosphotransferase (R04928_EXP_2), EC 2.7.1.25
   Adenosine 5-triphosphate + H+, proton + Adenylyl selenate + 0.0326562 prot_O49196 => Adenosine 5-diphosphate + 3'-Phosphoadenylyl selenate  (chloroplast)
   Genes: At4g39940
   Note: Imported from aragem model, gpr from Uniprot

133. ATP:adenylylsulfate 3'-phosphotransferase (R04928_EXP_3), EC 2.7.1.25
   Adenosine 5-triphosphate + H+, proton + Adenylyl selenate + 0.0347886 prot_Q84JF0 => Adenosine 5-diphosphate + 3'-Phosphoadenylyl selenate  (chloroplast)
   Genes: At5g67520
   Note: Imported from aragem model, gpr from Uniprot

134. NADH:quinone oxidoreductase (R07358), EC 1.6.5.2, 1.6.5.9
   NADH + H+, proton + Quinone + 0.448082 prot_standard => Hydroquinone + NAD+  (chloroplast)
   Note: Evidence and GPR from Uniprot or BRENDA

135. Alternative NAD(P)H-ubiquinone oxidoreductase (AOX4_quin_h)
   O2, oxygen + 2 Hydroquinone + 2683.47 prot_Q56X52 => 2 H2O, water + 2 Quinone  (chloroplast)
   Genes: At4g22260

136. L-histidinol:NAD+ oxidoreductase (R01158), EC 1.1.1.23
   H2O, water + L-histidinol + 2 NAD+ + 0.399389 prot_Q9C5U8 => 2 NADH + 2 H+, proton + L-Histidine  (chloroplast)
   Genes: At5g63890
   Note: Imported from aragem model, gpr from Uniprot

137. NADPH:quinone oxidoreductase (R07359), EC 1.6.5.10, 1.6.5.2
   NADPH + H+, proton + Quinone + 0.448082 prot_standard => NADP+ + Hydroquinone  (chloroplast)
   Note: Evidence and GPR from Uniprot or BRENDA

138. ferredoxin:thioredoxin disulfide oxidoreductase (R09502), EC 1.8.7.2
   2 H+, proton + 2 Reduced ferredoxin + Thioredoxin disulfide + 0.501648 prot_Q9SJ89 => 2 Oxidized ferredoxin + Thioredoxin  (chloroplast)
   Genes: At2g04700

139. FADH2:NAD+ oxidoreductase (reversible) (R09748_REV), EC 1.5.1.36, 1.5.1.37, 1.5.1.45
   NADH + FAD; Flavin adenine dinucleotide + H+, proton + 0.448082 prot_standard => FADH2 + NAD+  (chloroplast)
   Note: Added for modeling purpose. Some way of activating FAD must be present

140. magnesium-protoporphyrin-IX 13-monomethyl ester,NADPH:oxygen oxidoreductase (hydroxylating) (R10068), EC 1.14.13.81
   3 NADPH + 3 O2, oxygen + 2 H+, proton + Magnesium protoporphyrin monomethyl ester + 1.47633 prot_Q9M591 => 5 H2O, water + 3 NADP+ + Divinylprotochlorophyllide  (chloroplast)
   Genes: At3g56940
   Note: Imported from aragem model, gpr from Uniprot

141. guanosine 3'-diphosphate 5'-triphosphate 5'-phosphohydrolase (R03409), EC 3.6.1.11, 3.6.1.40
   H2O, water + Guanosine 3'-diphosphate 5'-triphosphate + 0.448082 prot_standard => Orthophosphate + H+, proton + Guanosine 3',5'-bis(diphosphate)  (chloroplast)
   Note: GPR unknown but connects pppGpp and ppGpp, and for both there is evidence in the chloroplast

142. L-glutamate:ferredoxin oxidoreductase (deaminating) (R10086_EXP_1), EC 1.4.7.1
   alpha-Ketoglutarate, 2-Oxoglutarate + 2 H+, proton + 2 Reduced ferredoxin + Ammonia + 0.30047 prot_G00511 => H2O, water + Glutamate + 2 Oxidized ferredoxin  (chloroplast)
   Genes: ATAre_2_2G40050

143. rxn03005 (R04326), EC 2.1.2.2
   H2O, water + 5,10-Methenyltetrahydrofolate + 5-phosphoribosylglycineamide + 0.223403 prot_P52422 => 2 H+, proton + 5,6,7,8-Tetrahydrofolate + 5-phosphoribosyl-formylglycinamide  (chloroplast)
   Genes: At1g31220
   Note: Imported from aragem model, gpr from Uniprot

144. L-glutamate:ferredoxin oxidoreductase (deaminating) (R10086_EXP_2), EC 1.4.7.1
   alpha-Ketoglutarate, 2-Oxoglutarate + 2 H+, proton + 2 Reduced ferredoxin + Ammonia + 0.298901 prot_G01383 => H2O, water + Glutamate + 2 Oxidized ferredoxin  (chloroplast)
   Genes: ATAre_2_5G13040

145. cyanoglycoside glucohydrolase (R04949), EC 3.2.1.21
   H2O, water + Cyanoglycoside + 0.448082 prot_standard => Glucose + Cyanohydrin  (chloroplast)
   Note: Imported from aragem model, gpr from Uniprot

146. UDPglucose:(S)-4-hydroxymandelonitrile beta-D-glucosyltransferase (R04948), EC 2.4.1.178, 2.4.1.63, 2.4.1.85
   UDP-Glucose + Cyanohydrin + 0.448082 prot_standard => Uridine diphosphate + H+, proton + Cyanoglycoside  (chloroplast)
   Note: Imported from aragem model, gpr from Uniprot

147. L-glutamate:ferredoxin oxidoreductase (deaminating) (R10086_EXP_3), EC 1.4.7.1
   alpha-Ketoglutarate, 2-Oxoglutarate + 2 H+, proton + 2 Reduced ferredoxin + Ammonia + 0.409446 prot_G01264 => H2O, water + Glutamate + 2 Oxidized ferredoxin  (chloroplast)
   Genes: ATAre_2_5G51770

148. D-alanine:oxygen oxidoreductase (deaminating) (R05861), EC 1.4.3.19, 1.4.3.3
   H2O, water + O2, oxygen + D-Alanine + 0.448082 prot_standard => Pyruvate + Hydrogen peroxide + Ammonia  (chloroplast)
   Note: Evidence and GPR from Uniprot or BRENDA

149. tRNA (N6-dimethylallyladenosine):sulfur-donor,S-adenosyl-L-methionine C2-methylthiotransferase (reversible) (R10645_REV), EC 2.8.4.3
   NADP+ + L-Methionine + H+, proton + 5'-Deoxyadenosine + 2-Methylthio-N6-dimethylallyladenine in tRNA + Adenosylhomocysteine + 13.1202 prot_G00942 => NADPH + tRNA containing 6-isopentenyladenosine + Sulfur donor + 2 S-Adenosylmethionine  (chloroplast)
   Genes: ATAre_2_4G43240

150. tRNA (N6-dimethylallyladenosine):sulfur-donor,S-adenosyl-L-methionine C2-methylthiotransferase (R10645), EC 2.8.4.3
   NADPH + tRNA containing 6-isopentenyladenosine + Sulfur donor + 2 S-Adenosylmethionine + 13.3701 prot_G00942 => NADP+ + L-Methionine + H+, proton + 5'-Deoxyadenosine + 2-Methylthio-N6-dimethylallyladenine in tRNA + Adenosylhomocysteine  (chloroplast)
   Genes: ATAre_2_4G43240

151. (reversible) (R10646_REV), EC 2.8.4.3
   NADP+ + L-Methionine + 5'-Deoxyadenosine + 2-Thio-N6-dimethylallyladenine in tRNA + 13.1202 prot_G00942 => NADPH + tRNA containing 6-isopentenyladenosine + Sulfur donor + S-Adenosylmethionine  (chloroplast)
   Genes: ATAre_2_4G43240

152. R10646, EC 2.8.4.3
   NADPH + tRNA containing 6-isopentenyladenosine + Sulfur donor + S-Adenosylmethionine + 13.3701 prot_G00942 => NADP+ + L-Methionine + 5'-Deoxyadenosine + 2-Thio-N6-dimethylallyladenine in tRNA  (chloroplast)
   Genes: ATAre_2_4G43240

153. R10647, EC 2.8.4.3
   2-Thio-N6-dimethylallyladenine in tRNA + S-Adenosylmethionine + 130.525 prot_G00942 => H+, proton + 2-Methylthio-N6-dimethylallyladenine in tRNA + Adenosylhomocysteine  (chloroplast)
   Genes: ATAre_2_4G43240

154. (reversible) (R10647_REV), EC 2.8.4.3
   H+, proton + 2-Methylthio-N6-dimethylallyladenine in tRNA + Adenosylhomocysteine + 140.633 prot_G00942 => 2-Thio-N6-dimethylallyladenine in tRNA + S-Adenosylmethionine  (chloroplast)
   Genes: ATAre_2_4G43240

155. adomet-dependent methyltransferase (aMetMethTr), EC 2.1.1.-
   Tetrahydropteroyltri-L-glutamate + S-Adenosylmethionine + 0.448082 prot_standard => H+, proton + 5-Methyltetrahydropteroyltri-L-glutamate + Adenosylhomocysteine  (chloroplast)
   Note: see doi.org/10.1074/jbc.M313250200

156. ATP:HCO3- phosphotransferase (R10948_EXP_1), EC 6.3.5.5
   Adenosine 5-triphosphate + 2 H+, proton + Bicarbonate + 3.20594 prot_G00116 => Adenosine 5-diphosphate + Carboxyphosphate  (chloroplast)
   Genes: ATAre_2_1G36470

157. R10949_EXP_1, EC 6.3.5.5
   Carboxyphosphate + Ammonia + 5.90899 prot_G00116 => Orthophosphate + 3 H+, proton + Carbamate  (chloroplast)
   Genes: ATAre_2_1G36470

158. ATP:HCO3- phosphotransferase (R10948_EXP_2), EC 6.3.5.5
   Adenosine 5-triphosphate + 2 H+, proton + Bicarbonate + 1.25706 prot_G00770 => Adenosine 5-diphosphate + Carboxyphosphate  (chloroplast)
   Genes: ATAre_2_3G36640

159. R10949_EXP_2, EC 6.3.5.5
   Carboxyphosphate + Ammonia + 2.31694 prot_G00770 => Orthophosphate + 3 H+, proton + Carbamate  (chloroplast)
   Genes: ATAre_2_3G36640

160. R11227, EC 1.14.15.17
   O2, oxygen + 2 H+, proton + 2 Reduced ferredoxin + Pheophorbide a + 1.58349 prot_Q9FYC2 => H2O, water + 2 Oxidized ferredoxin + Epoxypheophorbide a  (chloroplast)
   Genes: At3g44880
   Note: Imported from aragem model, gpr from Uniprot

161. adomet-dependent methyltransferase (reversible) (aMetMethTr_REV), EC 2.1.1.-
   H+, proton + 5-Methyltetrahydropteroyltri-L-glutamate + Adenosylhomocysteine + 0.448082 prot_standard => Tetrahydropteroyltri-L-glutamate + S-Adenosylmethionine  (chloroplast)
   Note: see doi.org/10.1074/jbc.M313250200

162. L-cysteine:sulfur-acceptor sulfurtransferase (R11528), EC 2.8.1.7
   Cysteine + [Protein]-L-cysteine + 0.779852 prot_G00350 => L-Alanine + [Protein]-S-sulfanyl-L-cysteine  (chloroplast)
   Genes: ATAre_2_1G17280

163. L-cysteine:sulfur-acceptor sulfurtransferase (reversible) (R11528_REV), EC 2.8.1.7
   L-Alanine + [Protein]-S-sulfanyl-L-cysteine + 0.779852 prot_G00350 => Cysteine + [Protein]-L-cysteine  (chloroplast)
   Genes: ATAre_2_1G17280

164. [enzyme]-S-sulfanylcysteine:sulfur-acceptor sulfurtransferase (R11529), EC 2.8.1.7
   [Protein]-L-cysteine + [Enzyme]-S-sulfanylcysteine + 0.779852 prot_G00350 => [Enzyme]-cysteine + [Protein]-S-sulfanyl-L-cysteine  (chloroplast)
   Genes: ATAre_2_1G17280

165. [enzyme]-S-sulfanylcysteine:sulfur-acceptor sulfurtransferase (reversible) (R11529_REV), EC 2.8.1.7
   [Enzyme]-cysteine + [Protein]-S-sulfanyl-L-cysteine + 0.779852 prot_G00350 => [Protein]-L-cysteine + [Enzyme]-S-sulfanylcysteine  (chloroplast)
   Genes: ATAre_2_1G17280

166. R12689, EC 2.8.1.2
   Mercaptopyruvate + [Protein]-L-cysteine + 0.448082 prot_standard => Pyruvate + H+, proton + [Protein]-S-sulfanyl-L-cysteine  (chloroplast)
   Note: Evidence and GPR from Uniprot or BRENDA

167. 2-acetolactate methylmutase (R03052), EC 5.4.99.3
   2-Acetolactate + 0.448082 prot_standard => 3-Hydroxy-3-methyl-2-oxobutanoic acid  (chloroplast)
   Note: Evidence and GPR from Uniprot or BRENDA

168. usage_prot_G00076
   prot_pool => prot_G00076  (chloroplast)
   Genes: ATAre_2_1G25780

169. usage_prot_G00080
   prot_pool => prot_G00080  (chloroplast)
   Genes: ATAre_2_1G17040

170. usage_prot_G00087
   prot_pool => prot_G00087  (chloroplast)
   Genes: ATAre_2_1G30620

171. usage_prot_G00089
   prot_pool => prot_G00089  (chloroplast)
   Genes: ATAre_2_1G10090

172. usage_prot_G00098
   prot_pool => prot_G00098  (chloroplast)
   Genes: ATAre_2_1G41260

173. usage_prot_G00113
   prot_pool => prot_G00113  (chloroplast)
   Genes: ATAre_2_1G72210

174. usage_prot_G00115
   prot_pool => prot_G00115  (chloroplast)
   Genes: ATAre_2_1G51920

175. usage_prot_G00116
   prot_pool => prot_G00116  (chloroplast)
   Genes: ATAre_2_1G36470

176. usage_prot_G00120
   prot_pool => prot_G00120  (chloroplast)
   Genes: ATAre_2_1G66330

177. usage_prot_G00131
   prot_pool => prot_G00131  (chloroplast)
   Genes: ATAre_2_1G24660

178. usage_prot_G00132
   prot_pool => prot_G00132  (chloroplast)
   Genes: ATAre_2_1G57740

179. usage_prot_G00133
   prot_pool => prot_G00133  (chloroplast)
   Genes: ATAre_2_1G24940

180. usage_prot_G00142
   prot_pool => prot_G00142  (chloroplast)
   Genes: ATAre_2_1G67110

181. usage_prot_G00149
   prot_pool => prot_G00149  (chloroplast)
   Genes: ATAre_2_1G37740

182. usage_prot_G00152
   prot_pool => prot_G00152  (chloroplast)
   Genes: ATAre_2_1G37730

183. usage_prot_G00158
   prot_pool => prot_G00158  (chloroplast)
   Genes: ATAre_2_1G72240

184. usage_prot_G00164
   prot_pool => prot_G00164  (chloroplast)
   Genes: ATAre_2_1G70700

185. usage_prot_G00178
   prot_pool => prot_G00178  (chloroplast)
   Genes: ATAre_2_1G49870

186. usage_prot_G00183
   prot_pool => prot_G00183  (chloroplast)
   Genes: ATAre_2_1G18160

187. usage_prot_G00188
   prot_pool => prot_G00188  (chloroplast)
   Genes: ATAre_2_1G42390

188. usage_prot_G00190
   prot_pool => prot_G00190  (chloroplast)
   Genes: ATAre_2_1G71160

189. usage_prot_G00192
   prot_pool => prot_G00192  (chloroplast)
   Genes: ATAre_2_1G36060

190. usage_prot_G00195
   prot_pool => prot_G00195  (chloroplast)
   Genes: ATAre_2_1G27260

191. usage_prot_G00205
   prot_pool => prot_G00205  (chloroplast)
   Genes: ATAre_2_1G26330

192. usage_prot_G00209
   prot_pool => prot_G00209  (chloroplast)
   Genes: ATAre_2_1G24380

193. usage_prot_G00211
   prot_pool => prot_G00211  (chloroplast)
   Genes: ATAre_2_1G59330

194. usage_prot_G00212
   prot_pool => prot_G00212  (chloroplast)
   Genes: ATAre_2_1G59750

195. usage_prot_G00217
   prot_pool => prot_G00217  (chloroplast)
   Genes: ATAre_2_1G28380

196. usage_prot_G00223
   prot_pool => prot_G00223  (chloroplast)
   Genes: ATAre_2_1G15470

197. usage_prot_G00224
   prot_pool => prot_G00224  (chloroplast)
   Genes: ATAre_2_1G64710

198. usage_prot_G00230
   prot_pool => prot_G00230  (chloroplast)
   Genes: ATAre_2_1G40350

199. usage_prot_G00236
   prot_pool => prot_G00236  (chloroplast)
   Genes: ATAre_2_1G55090

200. usage_prot_G00240
   prot_pool => prot_G00240  (chloroplast)
   Genes: ATAre_2_1G37830

201. usage_prot_G00255
   prot_pool => prot_G00255  (chloroplast)
   Genes: ATAre_2_1G32910

202. usage_prot_G00258
   prot_pool => prot_G00258  (chloroplast)
   Genes: ATAre_2_1G36680

203. usage_prot_G00261
   prot_pool => prot_G00261  (chloroplast)
   Genes: ATAre_2_1G72030

204. usage_prot_G00263
   prot_pool => prot_G00263  (chloroplast)
   Genes: ATAre_2_1G38430

205. usage_prot_G00267
   prot_pool => prot_G00267  (chloroplast)
   Genes: ATAre_2_1G32340

206. usage_prot_G00273
   prot_pool => prot_G00273  (chloroplast)
   Genes: ATAre_2_1G41770

207. usage_prot_G00274
   prot_pool => prot_G00274  (chloroplast)
   Genes: ATAre_2_1G59930

208. usage_prot_G00279
   prot_pool => prot_G00279  (chloroplast)
   Genes: ATAre_2_1G12360

209. usage_prot_G00299
   prot_pool => prot_G00299  (chloroplast)
   Genes: ATAre_2_1G47350

210. usage_prot_G00309
   prot_pool => prot_G00309  (chloroplast)
   Genes: ATAre_2_1G69730

211. usage_prot_G00311
   prot_pool => prot_G00311  (chloroplast)
   Genes: ATAre_2_1G32420

212. usage_prot_G00316
   prot_pool => prot_G00316  (chloroplast)
   Genes: ATAre_2_1G65870

213. usage_prot_G00319
   prot_pool => prot_G00319  (chloroplast)
   Genes: ATAre_2_1G56370

214. usage_prot_G00322
   prot_pool => prot_G00322  (chloroplast)
   Genes: ATAre_2_1G17340

215. usage_prot_G00324
   prot_pool => prot_G00324  (chloroplast)
   Genes: ATAre_2_1G50680

216. usage_prot_G00330
   prot_pool => prot_G00330  (chloroplast)
   Genes: ATAre_2_1G39140

217. usage_prot_G00338
   prot_pool => prot_G00338  (chloroplast)
   Genes: ATAre_2_1G17310

218. usage_prot_G00340
   prot_pool => prot_G00340  (chloroplast)
   Genes: ATAre_2_1G17160

219. usage_prot_G00344
   prot_pool => prot_G00344  (chloroplast)
   Genes: ATAre_2_1G65880

220. usage_prot_G00349
   prot_pool => prot_G00349  (chloroplast)
   Genes: ATAre_2_1G42410

221. usage_prot_G00350
   prot_pool => prot_G00350  (chloroplast)
   Genes: ATAre_2_1G17280

222. usage_prot_G00356
   prot_pool => prot_G00356  (chloroplast)
   Genes: ATAre_2_1G50420

223. usage_prot_G00357
   prot_pool => prot_G00357  (chloroplast)
   Genes: ATAre_2_1G30400

224. usage_prot_G00358
   prot_pool => prot_G00358  (chloroplast)
   Genes: ATAre_2_1G56340

225. usage_prot_G00362
   prot_pool => prot_G00362  (chloroplast)
   Genes: ATAre_2_1G61950

226. usage_prot_G00364
   prot_pool => prot_G00364  (chloroplast)
   Genes: ATAre_2_1G28190

227. usage_prot_G00377
   prot_pool => prot_G00377  (chloroplast)
   Genes: ATAre_2_1G54660

228. usage_prot_G00380
   prot_pool => prot_G00380  (chloroplast)
   Genes: ATAre_2_1G36910

229. usage_prot_G00385
   prot_pool => prot_G00385  (chloroplast)
   Genes: ATAre_2_1G18620

230. usage_prot_G00391
   prot_pool => prot_G00391  (chloroplast)
   Genes: ATAre_2_1G44520

231. usage_prot_G00405
   prot_pool => prot_G00405  (chloroplast)
   Genes: ATAre_2_2G21950

232. usage_prot_G00406
   prot_pool => prot_G00406  (chloroplast)
   Genes: ATAre_2_2G16110

233. usage_prot_G00410
   prot_pool => prot_G00410  (chloroplast)
   Genes: ATAre_2_2G20520

234. usage_prot_G00427
   prot_pool => prot_G00427  (chloroplast)
   Genes: ATAre_2_2G21200

235. usage_prot_G00431
   prot_pool => prot_G00431  (chloroplast)
   Genes: ATAre_2_2G43950

236. usage_prot_G00433
   prot_pool => prot_G00433  (chloroplast)
   Genes: ATAre_2_2G37860

237. usage_prot_G00438
   prot_pool => prot_G00438  (chloroplast)
   Genes: ATAre_2_2G17340

238. usage_prot_G00439
   prot_pool => prot_G00439  (chloroplast)
   Genes: ATAre_2_2G43320

239. usage_prot_G00443
   prot_pool => prot_G00443  (chloroplast)
   Genes: ATAre_2_2G22110

240. usage_prot_G00444
   prot_pool => prot_G00444  (chloroplast)
   Genes: ATAre_2_2G40880

241. usage_prot_G00446
   prot_pool => prot_G00446  (chloroplast)
   Genes: ATAre_2_2G19810

242. usage_prot_G00447
   prot_pool => prot_G00447  (chloroplast)
   Genes: ATAre_2_2G22520

243. usage_prot_G00450
   prot_pool => prot_G00450  (chloroplast)
   Genes: ATAre_2_2G41940

244. usage_prot_G00453
   prot_pool => prot_G00453  (chloroplast)
   Genes: ATAre_2_2G44220

245. usage_prot_G00454
   prot_pool => prot_G00454  (chloroplast)
   Genes: ATAre_2_2G38040

246. usage_prot_G00456
   prot_pool => prot_G00456  (chloroplast)
   Genes: ATAre_2_2G21420

247. usage_prot_G00458
   prot_pool => prot_G00458  (chloroplast)
   Genes: ATAre_2_2G21030

248. usage_prot_G00462
   prot_pool => prot_G00462  (chloroplast)
   Genes: ATAre_2_2G40470

249. usage_prot_G00463
   prot_pool => prot_G00463  (chloroplast)
   Genes: ATAre_2_2G36840

250. usage_prot_G00471
   prot_pool => prot_G00471  (chloroplast)
   Genes: ATAre_2_2G18600

251. usage_prot_G00472
   prot_pool => prot_G00472  (chloroplast)
   Genes: ATAre_2_2G33490

252. usage_prot_G00490
   prot_pool => prot_G00490  (chloroplast)
   Genes: ATAre_2_2G13680

253. usage_prot_G00491
   prot_pool => prot_G00491  (chloroplast)
   Genes: ATAre_2_2G14030

254. usage_prot_G00492
   prot_pool => prot_G00492  (chloroplast)
   Genes: ATAre_2_2G17660

255. usage_prot_G00501
   prot_pool => prot_G00501  (chloroplast)
   Genes: ATAre_2_2G42570

256. usage_prot_G00503
   prot_pool => prot_G00503  (chloroplast)
   Genes: ATAre_2_2G20080

257. usage_prot_G00511
   prot_pool => prot_G00511  (chloroplast)
   Genes: ATAre_2_2G40050

258. usage_prot_G00512
   prot_pool => prot_G00512  (chloroplast)
   Genes: ATAre_2_2G29500

259. usage_prot_G00513
   prot_pool => prot_G00513  (chloroplast)
   Genes: ATAre_2_2G33930

260. usage_prot_G00519
   prot_pool => prot_G00519  (chloroplast)
   Genes: ATAre_2_2G44090

261. usage_prot_G00527
   prot_pool => prot_G00527  (chloroplast)
   Genes: ATAre_2_2G42530

262. usage_prot_G00548
   prot_pool => prot_G00548  (chloroplast)
   Genes: ATAre_2_2G36500

263. usage_prot_G00557
   prot_pool => prot_G00557  (chloroplast)
   Genes: ATAre_2_2G45530

264. usage_prot_G00562
   prot_pool => prot_G00562  (chloroplast)
   Genes: ATAre_2_2G42860

265. usage_prot_G00563
   prot_pool => prot_G00563  (chloroplast)
   Genes: ATAre_2_2G21970

266. usage_prot_G00566
   prot_pool => prot_G00566  (chloroplast)
   Genes: ATAre_2_2G44100

267. usage_prot_G00567
   prot_pool => prot_G00567  (chloroplast)
   Genes: ATAre_2_2G28020

268. usage_prot_G00568
   prot_pool => prot_G00568  (chloroplast)
   Genes: ATAre_2_2G13810

269. usage_prot_G00570
   prot_pool => prot_G00570  (chloroplast)
   Genes: ATAre_2_2G39330

270. usage_prot_G00575
   prot_pool => prot_G00575  (chloroplast)
   Genes: ATAre_2_2G22150

271. ATP:Sedoheptulose 7-phosphate 1-phosphotransferase (R01843_EXP_1), EC 2.7.1.11
   Adenosine 5-triphosphate + Sedoheptulose 7-phosphate + 0.0750599 prot_G00575 => Adenosine 5-diphosphate + H+, proton + Sedoheptulose 1,7-bisphosphate  (chloroplast)
   Genes: ATAre_2_2G22150

272. usage_prot_G00588
   prot_pool => prot_G00588  (chloroplast)
   Genes: ATAre_2_2G34260

273. usage_prot_G00598
   prot_pool => prot_G00598  (chloroplast)
   Genes: ATAre_2_2G38240

274. usage_prot_G00599
   prot_pool => prot_G00599  (chloroplast)
   Genes: ATAre_2_2G28700

275. usage_prot_G00610
   prot_pool => prot_G00610  (chloroplast)
   Genes: ATAre_2_2G25770

276. usage_prot_G00618
   prot_pool => prot_G00618  (chloroplast)
   Genes: ATAre_2_2G27340

277. usage_prot_G00623
   prot_pool => prot_G00623  (chloroplast)
   Genes: ATAre_2_2G16700

278. usage_prot_G00627
   prot_pool => prot_G00627  (chloroplast)
   Genes: ATAre_2_2G29150

279. usage_prot_G00632
   prot_pool => prot_G00632  (chloroplast)
   Genes: ATAre_2_2G11420

280. usage_prot_G00634
   prot_pool => prot_G00634  (chloroplast)
   Genes: ATAre_2_2G10140

281. usage_prot_G00641
   prot_pool => prot_G00641  (chloroplast)
   Genes: ATAre_2_2G27000

282. usage_prot_G00645
   prot_pool => prot_G00645  (chloroplast)
   Genes: ATAre_2_2G26130

283. usage_prot_G00656
   prot_pool => prot_G00656  (chloroplast)
   Genes: ATAre_2_3G13840

284. usage_prot_G00658
   prot_pool => prot_G00658  (chloroplast)
   Genes: ATAre_2_3G18800

285. usage_prot_G00659
   prot_pool => prot_G00659  (chloroplast)
   Genes: ATAre_2_3G53780

286. usage_prot_G00660
   prot_pool => prot_G00660  (chloroplast)
   Genes: ATAre_2_3G32100

287. usage_prot_G00663
   prot_pool => prot_G00663  (chloroplast)
   Genes: ATAre_2_3G52660

288. usage_prot_G00664
   prot_pool => prot_G00664  (chloroplast)
   Genes: ATAre_2_3G49800

289. usage_prot_G00669
   prot_pool => prot_G00669  (chloroplast)
   Genes: ATAre_2_3G16870

290. usage_prot_G00674
   prot_pool => prot_G00674  (chloroplast)
   Genes: ATAre_2_3G49820

291. usage_prot_G00675
   prot_pool => prot_G00675  (chloroplast)
   Genes: ATAre_2_3G23550

292. usage_prot_G00682
   prot_pool => prot_G00682  (chloroplast)
   Genes: ATAre_2_3G11710

293. usage_prot_G00684
   prot_pool => prot_G00684  (chloroplast)
   Genes: ATAre_2_3G47040

294. usage_prot_G00686
   prot_pool => prot_G00686  (chloroplast)
   Genes: ATAre_2_3G10220

295. usage_prot_G00712
   prot_pool => prot_G00712  (chloroplast)
   Genes: ATAre_2_3G32990

296. usage_prot_G00715
   prot_pool => prot_G00715  (chloroplast)
   Genes: ATAre_2_3G24920

297. usage_prot_G00728
   prot_pool => prot_G00728  (chloroplast)
   Genes: ATAre_2_3G33010

298. usage_prot_G00731
   prot_pool => prot_G00731  (chloroplast)
   Genes: ATAre_2_3G31570

299. usage_prot_G00732
   prot_pool => prot_G00732  (chloroplast)
   Genes: ATAre_2_3G48800

300. usage_prot_G00734
   prot_pool => prot_G00734  (chloroplast)
   Genes: ATAre_2_3G45000

301. usage_prot_G00735
   prot_pool => prot_G00735  (chloroplast)
   Genes: ATAre_2_3G28570

302. usage_prot_G00736
   prot_pool => prot_G00736  (chloroplast)
   Genes: ATAre_2_3G34610

303. usage_prot_G00743
   prot_pool => prot_G00743  (chloroplast)
   Genes: ATAre_2_3G52000

304. usage_prot_G00744
   prot_pool => prot_G00744  (chloroplast)
   Genes: ATAre_2_3G32020

305. usage_prot_G00745
   prot_pool => prot_G00745  (chloroplast)
   Genes: ATAre_2_3G53560

306. usage_prot_G00758
   prot_pool => prot_G00758  (chloroplast)
   Genes: ATAre_2_3G15510

307. usage_prot_G00770
   prot_pool => prot_G00770  (chloroplast)
   Genes: ATAre_2_3G36640

308. usage_prot_G00776
   prot_pool => prot_G00776  (chloroplast)
   Genes: ATAre_2_3G50990

309. usage_prot_G00777
   prot_pool => prot_G00777  (chloroplast)
   Genes: ATAre_2_3G23500

310. usage_prot_G00783
   prot_pool => prot_G00783  (chloroplast)
   Genes: ATAre_2_3G52330

311. usage_prot_G00787
   prot_pool => prot_G00787  (chloroplast)
   Genes: ATAre_2_3G50190

312. usage_prot_G00803
   prot_pool => prot_G00803  (chloroplast)
   Genes: ATAre_2_3G44080

313. usage_prot_G00805
   prot_pool => prot_G00805  (chloroplast)
   Genes: ATAre_2_3G10530

314. usage_prot_G00811
   prot_pool => prot_G00811  (chloroplast)
   Genes: ATAre_2_3G34020

315. usage_prot_G00824
   prot_pool => prot_G00824  (chloroplast)
   Genes: ATAre_2_3G21550

316. usage_prot_G00825
   prot_pool => prot_G00825  (chloroplast)
   Genes: ATAre_2_3G23930

317. usage_prot_G00828
   prot_pool => prot_G00828  (chloroplast)
   Genes: ATAre_2_3G48330

318. usage_prot_G00829
   prot_pool => prot_G00829  (chloroplast)
   Genes: ATAre_2_3G11870

319. usage_prot_G00832
   prot_pool => prot_G00832  (chloroplast)
   Genes: ATAre_2_3G29420

320. usage_prot_G00833
   prot_pool => prot_G00833  (chloroplast)
   Genes: ATAre_2_3G55620

321. usage_prot_G00836
   prot_pool => prot_G00836  (chloroplast)
   Genes: ATAre_2_3G23530

322. usage_prot_G00839
   prot_pool => prot_G00839  (chloroplast)
   Genes: ATAre_2_3G54760

323. usage_prot_G00842
   prot_pool => prot_G00842  (chloroplast)
   Genes: ATAre_2_3G34600

324. usage_prot_G00844
   prot_pool => prot_G00844  (chloroplast)
   Genes: ATAre_2_3G51170

325. usage_prot_G00852
   prot_pool => prot_G00852  (chloroplast)
   Genes: ATAre_2_3G34590

326. usage_prot_G00857
   prot_pool => prot_G00857  (chloroplast)
   Genes: ATAre_2_3G52610

327. usage_prot_G00863
   prot_pool => prot_G00863  (chloroplast)
   Genes: ATAre_2_3G40940

328. usage_prot_G00866
   prot_pool => prot_G00866  (chloroplast)
   Genes: ATAre_2_3G49240

329. usage_prot_G00867
   prot_pool => prot_G00867  (chloroplast)
   Genes: ATAre_2_3G11100

330. usage_prot_G00870
   prot_pool => prot_G00870  (chloroplast)
   Genes: ATAre_2_3G11700

331. usage_prot_G00878
   prot_pool => prot_G00878  (chloroplast)
   Genes: ATAre_2_3G42910

332. usage_prot_G00879
   prot_pool => prot_G00879  (chloroplast)
   Genes: ATAre_2_3G25330

333. usage_prot_G00883
   prot_pool => prot_G00883  (chloroplast)
   Genes: ATAre_2_3G10150

334. usage_prot_G00892
   prot_pool => prot_G00892  (chloroplast)
   Genes: ATAre_2_3G25210

335. usage_prot_G00893
   prot_pool => prot_G00893  (chloroplast)
   Genes: ATAre_2_3G30170

336. usage_prot_G00897
   prot_pool => prot_G00897  (chloroplast)
   Genes: ATAre_2_3G37960

337. usage_prot_G00898
   prot_pool => prot_G00898  (chloroplast)
   Genes: ATAre_2_3G35700

338. usage_prot_G00899
   prot_pool => prot_G00899  (chloroplast)
   Genes: ATAre_2_3G23440

339. usage_prot_G00904
   prot_pool => prot_G00904  (chloroplast)
   Genes: ATAre_2_3G46090

340. usage_prot_G00908
   prot_pool => prot_G00908  (chloroplast)
   Genes: ATAre_2_3G38250

341. usage_prot_G00918
   prot_pool => prot_G00918  (chloroplast)
   Genes: ATAre_2_3G10590

342. usage_prot_G00926
   prot_pool => prot_G00926  (chloroplast)
   Genes: ATAre_2_3G34700

343. usage_prot_G00933
   prot_pool => prot_G00933  (chloroplast)
   Genes: ATAre_2_3G55490

344. usage_prot_G00936
   prot_pool => prot_G00936  (chloroplast)
   Genes: ATAre_2_3G19980

345. usage_prot_G00937
   prot_pool => prot_G00937  (chloroplast)
   Genes: ATAre_2_3G35510

346. usage_prot_G00939
   prot_pool => prot_G00939  (chloroplast)
   Genes: ATAre_2_3G43920

347. usage_prot_G00940
   prot_pool => prot_G00940  (chloroplast)
   Genes: ATAre_2_3G23380

348. usage_prot_G00942
   prot_pool => prot_G00942  (chloroplast)
   Genes: ATAre_2_4G43240

349. usage_prot_G00950
   prot_pool => prot_G00950  (chloroplast)
   Genes: ATAre_2_4G31660

350. usage_prot_G00953
   prot_pool => prot_G00953  (chloroplast)
   Genes: ATAre_2_4G38760

351. usage_prot_G00961
   prot_pool => prot_G00961  (chloroplast)
   Genes: ATAre_2_4G29310

352. usage_prot_G00977
   prot_pool => prot_G00977  (chloroplast)
   Genes: ATAre_2_4G14100

353. usage_prot_G00981
   prot_pool => prot_G00981  (chloroplast)
   Genes: ATAre_2_4G20510

354. usage_prot_G00983
   prot_pool => prot_G00983  (chloroplast)
   Genes: ATAre_2_4G41690

355. usage_prot_G00984
   prot_pool => prot_G00984  (chloroplast)
   Genes: ATAre_2_4G39890

356. usage_prot_G00992
   prot_pool => prot_G00992  (chloroplast)
   Genes: ATAre_2_4G12950